Arginine and proline metabolism in Latilactobacillus sakei subsp. sakei LS25
Subsystem of Lactobacillus sakei subsp. sakei LS25 (Tjmoutinho/Lactobacillus), a genome-scale metabolic model of Latilactobacillus sakei subsp. sakei LS25. It holds 7 reactions and 4 genes.
The model file names no subsystems; reactions are grouped by the subsystem or pathway that their identifiers have in BiGG, VMH, KEGG or MetaCyc, so a group may be only a fragment of its pathway.

1. L-glutamate 5-semialdehyde dehydratase (spontaneous) (rxn02374_c)
   L-Glutamate5-semialdehyde → H2O + H+ + 1-Pyrroline-5-carboxylate  (cytosol)

2. L-Proline:NADP+ 5-oxidoreductase (rxn00931_c), EC 1.5.1.2
   NADP + L-Proline ⇌ NADPH + 2 H+ + 1-Pyrroline-5-carboxylate  (cytosol)
   Genes: 1285582_._4_._peg_._1637

3. L-Proline:NAD+ 5-oxidoreductase (rxn00929_c), EC 1.5.1.2
   NAD + L-Proline ⇌ NADH + 2 H+ + 1-Pyrroline-5-carboxylate  (cytosol)
   Genes: 1285582_._4_._peg_._1637

4. L-Arginine iminohydrolase (rxn00395_c), EC 3.5.3.6
   H2O + L-Arginine → NH3 + Citrulline  (cytosol)
   Genes: 1285582_._4_._peg_._414 or 1285582_._4_._peg_._414

5. 4-Guanidinobutanoate amidinohydrolase (rxn01462_c), EC 3.5.3.7
   H2O + 4-Guanidinobutanoate ⇌ Urea + GABA  (cytosol)
   Genes: 1285582_._4_._peg_._1270

6. N2-succinyl-L-arginine iminohydrolase (decarboxylating) (rxn02927_c), EC 2.6.1.69, 3.5.3.23
   2 H2O + 2 H+ + N2-Succinyl-L-arginine → CO2 + 2 NH3 + N2-Succinyl-L-ornithine  (cytosol)
   Genes: 1285582_._4_._peg_._414

7. Carbamoyl-phosphate:L-ornithine carbamoyltransferase (rxn01019_c), EC 2.1.3.3
   Ornithine + Carbamoylphosphate → Phosphate + H+ + Citrulline  (cytosol)
   Genes: 1285582_._4_._peg_._415